Glycine, serine and threonine metabolism in Lentilactobacillus buchneri subsp. silagei CD034
Subsystem of KBase model GCF_000298115.2, a genome-scale metabolic model of Lentilactobacillus buchneri subsp. silagei CD034. It holds 19 reactions and 28 genes.
The model file names no subsystems; reactions are grouped by the subsystem or pathway that their identifiers have in BiGG, VMH, KEGG or MetaCyc, so a group may be only a fragment of its pathway.

1. ATP:L-aspartate 4-phosphotransferase, EC 2.7.2.4
   ATP + L-Aspartate <=> ADP + 4-Phospho-L-aspartate  (cytosol)
   Genes: LBUCD034_RS10075 and LBUCD034_RS11660

2. L-Aspartate-4-semialdehyde:NADP+ oxidoreductase (phosphorylating), EC 1.2.1.11
   NADPH + H+ + 4-Phospho-L-aspartate => NADP + Phosphate + L-Aspartate4-semialdehyde  (cytosol)
   Genes: LBUCD034_RS10040

3. L-Homoserine:NAD+ oxidoreductase, EC 1.1.1.3
   NAD + L-Homoserine <=> NADH + H+ + L-Aspartate4-semialdehyde  (cytosol)
   Genes: LBUCD034_RS11665

4. L-Homoserine:NADP+ oxidoreductase, EC 1.1.1.3
   NADP + L-Homoserine <=> NADPH + H+ + L-Aspartate4-semialdehyde  (cytosol)
   Genes: LBUCD034_RS11665

5. ATP:(R)-glycerate 3-phosphotransferase, EC 2.7.1.31
   ATP + Glycerate <=> ADP + H+ + 3-Phosphoglycerate  (cytosol)
   Genes: LBUCD034_RS11945 and LBUCD034_RS05180

6. 3-Phospho-D-glycerate:NAD+ 2-oxidoreductase, EC 1.1.1.95
   NAD + 3-Phosphoglycerate <=> NADH + H+ + 3-Phosphonooxypyruvate  (cytosol)
   Genes: LBUCD034_RS00330 and LBUCD034_RS08150 and LBUCD034_RS01495 and LBUCD034_RS04220 and LBUCD034_RS10685 and LBUCD034_RS03145 and LBUCD034_RS00295 and LBUCD034_RS11465

7. 3-Phosphoserine:2-oxoglutarate aminotransferase, EC 2.6.1.52
   2-Oxoglutarate + phosphoserine <=> L-Glutamate + 3-Phosphonooxypyruvate  (cytosol)
   Genes: LBUCD034_RS01500

8. D-Glycerate:NADP+ 2-oxidoreductase, EC 1.1.1.79, 1.1.1.81
   NADP + Glycerate <=> NADPH + H+ + Hydroxypyruvate  (cytosol)
   Genes: LBUCD034_RS01095 and LBUCD034_RS00155

9. D-Glycerate:NAD+ 2-oxidoreductase, EC 1.1.1.26, 1.1.1.29, 1.1.1.81
   NAD + Glycerate <=> NADH + H+ + Hydroxypyruvate  (cytosol)
   Genes: LBUCD034_RS01095 and LBUCD034_RS00155

10. ATP:L-homoserine O-phosphotransferase, EC 2.7.1.39
   ATP + L-Homoserine <=> ADP + H+ + O-Phospho-L-homoserine  (cytosol)
   Genes: LBUCD034_RS11675 and LBUCD034_RS07540

11. O-phospho-L-homoserine phosphate-lyase (adding water;L-threonine-forming), EC 4.2.3.1, 4.2.99.2
   H2O + O-Phospho-L-homoserine => Phosphate + L-Threonine  (cytosol)
   Genes: LBUCD034_RS11670

12. L-threonine acetaldehyde-lyase (glycine-forming), EC 4.1.2.5
   L-Threonine => Glycine + Acetaldehyde  (cytosol)

13. 5,10-Methylenetetrahydrofolate:glycine hydroxymethyltransferase, EC 2.1.2.1
   H2O + Glycine + 5-10-Methylenetetrahydrofolate <=> L-Serine + Tetrahydrofolate  (cytosol)
   Genes: LBUCD034_RS04820

14. L-serine hydro-lyase [adding 1-C-(indol-3-yl)glycerol 3-phosphate; L-tryptophan and glyceraldehyde-3-phosphate-forming], EC 4.2.1.20
   L-Serine + Indoleglycerol phosphate => H2O + L-Tryptophan + Glyceraldehyde3-phosphate  (cytosol)
   Genes: LBUCD034_RS11210 and LBUCD034_RS11215

15. S-aminomethyldihydrolipoylprotein:(6S)-tetrahydrofolate aminomethyltransferase (ammonia-forming), EC 2.1.2.10
   Tetrahydrofolate + S-Aminomethyldihydrolipoylprotein => NH3 + 5-10-Methylenetetrahydrofolate + Dihydrolipolprotein  (cytosol)
   Genes: LBUCD034_RS10475 and LBUCD034_RS02155 and LBUCD034_RS02185

16. dihydrolipoylprotein:NAD+ oxidoreductase, EC 1.8.1.4
   NAD + Dihydrolipolprotein <=> NADH + H+ + Lipoylprotein  (cytosol)
   Genes: (LBUCD034_RS02185 and LBUCD034_RS02155 and LBUCD034_RS10475) or (LBUCD034_RS10475 and LBUCD034_RS02155 and LBUCD034_RS02185)

17. Succinyl-CoA:glycine C-succinyl-transferase(decarboxylating), EC 2.3.1.37
   Glycine + H+ + Succinyl-CoA => CoA + CO2 + 5-Aminolevulinate  (cytosol)

18. L-cystathionine cysteine-lyase (deaminating; 2-oxobutanoate-forming), EC 4.4.1.1
   H2O + Cystathionine => NH3 + L-Cysteine + 2-Oxobutyrate  (cytosol)
   Genes: LBUCD034_RS11090

19. D-serine ammonia-lyase, EC 4.3.1.18
   D-Serine => NH3 + Pyruvate  (cytosol)
   Genes: LBUCD034_RS11405

Genes: LBUCD034_RS02185, LBUCD034_RS02155, LBUCD034_RS10475, LBUCD034_RS10075, LBUCD034_RS11660, LBUCD034_RS11945, LBUCD034_RS05180, LBUCD034_RS04820, LBUCD034_RS11665, LBUCD034_RS10040, LBUCD034_RS01095, LBUCD034_RS00155, LBUCD034_RS11675, LBUCD034_RS07540, LBUCD034_RS11670, LBUCD034_RS00330, LBUCD034_RS08150, LBUCD034_RS01495, LBUCD034_RS04220, LBUCD034_RS10685, LBUCD034_RS03145, LBUCD034_RS00295, LBUCD034_RS11465, LBUCD034_RS11090, LBUCD034_RS11405, LBUCD034_RS11210, LBUCD034_RS11215, LBUCD034_RS01500